AGORA2 Acinetobacter radioresistens TG02010: Fatty acid oxidation
Organism: Acinetobacter radioresistens TG02010
19 reactions and 28 genes.

1. acetyl-CoA C-acyltransferase (butanoyl-CoA) (r), EC 2.3.1.16
   Acetyl-CoA + Butanoyl-CoA <=> 3-Oxohexanoyl-CoA + CoA  (cytosol)
   Genes: (B802_RS0101305 or B802_RS0112650 or B802_RS0107080 or B802_RS0102440 or B802_RS0104450) or (B802_RS0104450 or B802_RS0101055 or B802_RS0107080 or B802_RS0113585 or WP_017401239.1 or DOM24_RS07805 or WP_005024831.1 or WP_005027610.1 or B802_RS0102440 or WP_005027379.1 or B802_RS0112650 or B802_RS0101305)

2. acetyl-CoA C-acyltransferase (hexanoyl-CoA) (r), EC 2.3.1.16
   Acetyl-CoA + Hexanoyl-CoA (n-C6:0CoA) <=> 3-Oxooctanoyl-CoA + CoA  (cytosol)
   Genes: B802_RS0112650 or B802_RS0101305 or B802_RS0107080 or B802_RS0102440 or B802_RS0104450

3. acetyl-CoA C-acyltransferase (octanoyl-CoA) (r), EC 2.3.1.16
   Acetyl-CoA + Octanoyl-CoA (n-C8:0CoA) <=> 3-Oxodecanoyl-CoA + CoA  (cytosol)
   Genes: B802_RS0107080 or B802_RS0102440 or B802_RS0104450 or B802_RS0112650 or B802_RS0101305

4. acetyl-CoA C-acyltransferase (decanoyl-CoA) (r), EC 2.3.1.16
   Acetyl-CoA + Decanoyl-CoA (n-C10:0CoA) <=> 3-Oxododecanoyl-CoA + CoA  (cytosol)
   Genes: B802_RS0101305 or B802_RS0112650 or B802_RS0104450 or B802_RS0107080 or B802_RS0102440

5. acetyl-CoA C-acyltransferase (dodecanoyl-CoA) (r), EC 2.3.1.16
   Acetyl-CoA + Dodecanoyl-CoA (n-C12:0CoA) <=> 3-Oxotetradecanoyl-CoA + CoA  (cytosol)
   Genes: B802_RS0104450 or B802_RS0107080 or B802_RS0102440 or B802_RS0101305 or B802_RS0112650

6. acetyl-CoA C-acyltransferase (tetradecanoyl-CoA) (r), EC 2.3.1.16
   Acetyl-CoA + Tetradecanoyl-CoA (n-C14:0CoA) <=> 3-oxopalmitoyl-CoA(4-) + CoA  (cytosol)
   Genes: B802_RS0104450 or B802_RS0107080 or B802_RS0102440 or B802_RS0112650 or B802_RS0101305

7. Acylcoa Hydrolase, Cis, Cis-11, 14-Eicosadienoyl Coenzyme A
   cis,cis-11,14-eicosadienoyl-CoA + H2O => CoA + Cis,Cis-11,14-Eicosadienoic Acid + H+  (cytosol)
   Genes: B802_RS0107460 or WP_005027702.1

8. (13Z,16Z)-Docosadi-13,16-enoyl-CoA hydrolase
   (13Z,16Z)-Docosadi-13,16-enoyl-CoA + H2O <=> CoA + 13,16-Docosadienoic acid + 2 H+  (cytosol)
   Genes: B802_RS0107460 or WP_005027702.1

9. fatty-acyl-ACP hydrolase, EC 3.1.2.21
   H2O + Octanoyl-ACP (n-C8:0ACP) => acyl carrier protein + H+ + octanoate (n-C8:0)  (cytosol)
   Genes: B802_RS0107460 or WP_005027702.1

10. Acetyl Coenzyme A Acp Transacylase, EC 2.3.1.38
   acyl carrier protein + Acetyl-CoA <=> Acetyl-ACP + CoA  (cytosol)
   Genes: B802_RS0108555 and unknown gene

11. fatty-acyl-ACP hydrolase
   Decanoyl-ACP (n-C10:0ACP) + H2O <=> acyl carrier protein + caprate + H+  (cytosol)
   Genes: B802_RS0107460 or WP_005027702.1

12. Malonyl Coenzyme A-Acp Transacylase, EC 2.3.1.85
   acyl carrier protein + Malonyl-CoA <=> CoA + Malonyl-[acyl-carrier protein]  (cytosol)
   Genes: B802_RS0111625 or WP_005027519.1 or B802_RS0101800

13. (3S)-3-Hydroxyacyl-CoA:NAD+ oxidoreductase
   (S)-3-Hydroxyacyl-CoA + NAD+ <=> 3-Oxoacyl-CoA + H+ + NADH  (cytosol)
   Genes: B802_RS0112645 or WP_017401119.1 or B802_RS0102445 or WP_017401202.1 or B802_RS0110780

14. (S)-3-Hydroxybutanoyl-CoA:NADP+ oxidoreductase
   3-Hydroxybutanoyl-CoA + NADP+ <=> Acetoacetyl-CoA + 2 H+ + NADPH  (cytosol)
   Genes: B802_RS0110780 or B802_RS0106685 or WP_017400900.1

15. Palmitoyl Coenzyme A Hydrolase, EC 3.1.2.2
   clupanodonyl CoA + H2O => clupanodonic acid + CoA + H+  (cytosol)
   Genes: WP_005027702.1 or B802_RS0107460

16. Palmitoyl Coenzyme A Hydrolase, EC 3.1.2.2
   11Z,14Z,17Z-Eicosatrienoyl Coenzyme A + H2O => 11,14,17-Eicosatrienoic acid + CoA + H+  (cytosol)
   Genes: WP_005027702.1 or B802_RS0107460

17. Palmitoyl Coenzyme A Hydrolase, EC 3.1.2.2
   adrenyl coenzyme A + H2O => adrenic acid + CoA + H+  (cytosol)
   Genes: WP_005027702.1 or B802_RS0107460

18. Palmitoyl-CoA:retinol O-acyltransferase
   O2 + Palmitoyl-CoA (n-C16:0CoA) + All-trans-Retinol => Retinyl Palmitate + CoA + H2O  (cytosol)
   Genes: B802_RS0103395 or WP_005023366.1

19. (5-Glutamyl)-Peptide:Amino-Acid 5-Glutamyltransferase Arachidonic Acid Metabolism, EC 3.4.19.14
   H2O + leukotriene C4(2-) <=> L-glutamate + Leukotriene D4  (cytosol)
   Genes: WP_005024108.1